AGORA2 Escherichia coli KTE237: Nitrogen metabolism
Organism: Escherichia coli KTE237
7 reactions and 6 genes.

1. carbamate hydro-lyase (CBMTHL), EC 4.2.1.104
   Cyanate + Water -> Carbamate  (cytosol)
   Genes: A199_RS22050 or WP_001550693.1
   MetaNetX MNXR17227

2. carbamate hydro-lyase (CBMTHL2), EC 4.2.1.104
   Carbamate + 2 proton <-> Carbon dioxide + Ammonium  (cytosol)
   Genes: A199_RS22050 or WP_001550693.1
   MetaNetX MNXR81877

3. Cyanate C-N-lyase (CYNTCNL)
   Cyanate + proton + Bicarbonate <-> Carbamate + Carbon dioxide  (cytosol)
   Genes: WP_001550693.1 or A199_RS22050

4. NADH:hydroxylamine oxidoreductase (HAMNOR)
   Water + Nicotinamide adenine dinucleotide + Ammonium <-> 2 proton + Hydroxylamine + Nicotinamide adenine dinucleotide - reduced  (cytosol)
   Genes: A199_RS18865 or WP_000458817.1

5. nitric oxide dioxygenase (NODOx), EC 1.14.12.17
   Nicotinamide adenine dinucleotide - reduced + 2 Nitric oxide + 2 O2 -> proton + Nicotinamide adenine dinucleotide + 2 Nitrate  (cytosol)
   Genes: 1181781.3.3188_88.peg
   MetaNetX MNXR3849

6. nitric oxide dioxygenase (NODOy), EC 1.14.12.17
   Nicotinamide adenine dinucleotide phosphate - reduced + 2 Nitric oxide + 2 O2 -> proton + Nicotinamide adenine dinucleotide phosphate + 2 Nitrate  (cytosol)
   Genes: 1181781.3.3188_88.peg
   MetaNetX MNXR3850

7. Ureidoglycolate hydrolase (UGLYCH), EC 3.5.3.19
   Water + 2 proton + (-)-Ureidoglycolate -> Carbon dioxide + glyoxylate + 2 Ammonium  (cytosol)
   Genes: A199_RS21245
   MetaNetX MNXR84388

Genes: A199_RS22050, WP_001550693.1, A199_RS18865, WP_000458817.1, 1181781.3.3188_88.peg, A199_RS21245